One subsystem of ccme_p (ZOROLOLO/Chroococcidiopsis_GEM), a genome-scale metabolic model of an organism or community that the file does not name: 34 reactions and 7 genes.

reaction | equation | compartment | EC | gene rule | PMID
D-Fructose 1-phosphate D-glyceraldehyde-3-phosphate-lyase | D-fructose-1-phosphate <-> Glycerone-phosphate + D-Glyceraldehyde | cytosol | 4.1.2.13 | NZ_CP083761_1_108 or NZ_CP083761_1_4452 | -
D-fructose-1,6-bisphosphate D-glyceraldehyde-3-phosphate-lyase (glycerone-phosphate-forming) | D-fructose-1,6-bisphosphate <-> Glycerone-phosphate + Glyceraldehyde3-phosphate | cytosol | 4.1.2.13 | NZ_CP083761_1_108 or NZ_CP083761_1_4452 | -
Sedoheptulose 1,7-bisphosphate D-glyceraldehyde-3-phosphate-lyase | Sedoheptulose 1,7-bisphosphate <-> Glycerone-phosphate + D-Erythrose4-phosphate | cytosol | 4.1.2.13 | NZ_CP083761_1_108 or NZ_CP083761_1_4452 | -
beta-D-fructose-1,6-bisphosphate D-glyceraldehyde-3-phosphate-lyase (glycerone-phosphate-forming) | 1,6-di-O-phosphonato-beta-D-fructofuranose <-> Glycerone-phosphate + Glyceraldehyde3-phosphate | cytosol | 4.1.2.13 | NZ_CP083761_1_108 or NZ_CP083761_1_4452 | -
D-Fructose 6-phosphate:D-glyceraldehyde-3-phosphate glycolaldehyde transferase | D-fructose-6-phosphate + Glyceraldehyde3-phosphate <-> D-Xylulose5-phosphate + D-Erythrose4-phosphate | cytosol | 2.2.1.1 | NZ_CP083761_1_4204 | -
D-Ribulose-5-phosphate 3-epimerase | D-Ribulose5-phosphate <-> D-Xylulose5-phosphate | cytosol | 5.1.3.1 | NZ_CP083761_1_296 | -
Sedoheptulose-7-phosphate:D-glyceraldehyde-3-phosphate glycolaldehyde transferase | Glyceraldehyde3-phosphate + Sedoheptulose7-phosphate <-> ribose-5-phosphate + D-Xylulose5-phosphate | cytosol | 2.2.1.1 | NZ_CP083761_1_4204 | -
D-ribose-5-phosphate aldose-ketose-isomerase | ribose-5-phosphate <-> D-Ribulose5-phosphate | cytosol | 5.3.1.6 | NZ_CP083761_1_3033 | -
D-ribose-5-phosphate aldose-ketose-isomerase | alpha-D-Ribose 5-phosphate <-> D-Ribulose5-phosphate | cytosol | 5.3.1.6 | NZ_CP083761_1_3033 | -
sedoheptulose-7-phosphate:D-glyceraldehyde-3-phosphate glycolaldehydetransferase | ribose-5-phosphate + Aminofructose 6-phosphate <-> Sedoheptulose7-phosphate + Iminoerythrose 4-phosphate | cytosol | 2.2.1.1 | NZ_CP083761_1_4204 | -
sedoheptulose-7-phosphate:D-glyceraldehyde-3-phosphate glyceronetransferase | Glyceraldehyde3-phosphate + Sedoheptulose7-phosphate <-> D-fructose-6-phosphate + D-Erythrose4-phosphate | cytosol | 2.2.1.2 | NZ_CP083761_1_1250 | -
ATP:D-fructose-6-phosphate 1-phosphotransferase | ATP + D-fructose-6-phosphate -> H+ + ADP + D-fructose-1,6-bisphosphate | cytosol | 2.7.1.11 | NZ_CP083761_1_4956 | -
CTP:D-fructose-6-phosphate 1-phosphotransferase | CTP + D-fructose-6-phosphate -> H+ + CDP + D-fructose-1,6-bisphosphate | cytosol | 2.7.1.11 | NZ_CP083761_1_4956 | -
UTP:D-fructose-6-phosphate 1-phosphotransferase | UTP + D-fructose-6-phosphate -> H+ + UDP + D-fructose-1,6-bisphosphate | cytosol | 2.7.1.11 | NZ_CP083761_1_4956 | -
ITP:D-fructose-6-phosphate 1-phosphotransferase | ITP + D-fructose-6-phosphate -> H+ + IDP + D-fructose-1,6-bisphosphate | cytosol | 2.7.1.11 | NZ_CP083761_1_4956 | -
beta-D-Fructose 6-phosphate:D-glyceraldehyde-3-phosphate glycolaldehyde transferase | Glyceraldehyde3-phosphate + 6-O-phosphonato-beta-D-fructofuranose <-> D-Xylulose5-phosphate + D-Erythrose4-phosphate | cytosol | 2.2.1.1 | NZ_CP083761_1_4204 | -
D-xylulose-5-phosphate:thiamin diphosphate glycolaldehydetransferase | TPP + D-Xylulose5-phosphate <-> Glyceraldehyde3-phosphate + 2-(1,2-Dihydroxyethyl)-TPP | cytosol | 2.2.1.1 | NZ_CP083761_1_4204 | -
Sedoheptulose-7-phosphate:D-glyceraldehyde-3-phosphate glycolaldehyde transferase | Glyceraldehyde3-phosphate + Sedoheptulose7-phosphate <-> D-Xylulose5-phosphate + alpha-D-Ribose 5-phosphate | cytosol | 2.2.1.1 | NZ_CP083761_1_4204 | -
sedoheptulose-7-phosphate:D-glyceraldehyde-3-phosphate glycolaldehydetransferase | Aminofructose 6-phosphate + alpha-D-Ribose 5-phosphate <-> Sedoheptulose7-phosphate + Iminoerythrose 4-phosphate | cytosol | 2.2.1.1 | NZ_CP083761_1_4204 | -
ATP:Sedoheptulose 7-phosphate 1-phosphotransferase | ATP + Sedoheptulose7-phosphate -> H+ + ADP + Sedoheptulose 1,7-bisphosphate | cytosol | 2.7.1.11 | NZ_CP083761_1_4956 | -
CTP:Sedoheptulose 7-phosphate 1-phosphotransferase | CTP + Sedoheptulose7-phosphate -> H+ + CDP + Sedoheptulose 1,7-bisphosphate | cytosol | 2.7.1.11 | NZ_CP083761_1_4956 | -
UTP:Sedoheptulose 7-phosphate 1-phosphotransferase | UTP + Sedoheptulose7-phosphate -> H+ + UDP + Sedoheptulose 1,7-bisphosphate | cytosol | 2.7.1.11 | NZ_CP083761_1_4956 | -
ITP:Sedoheptulose 7-phosphate 1-phosphotransferase | ITP + Sedoheptulose7-phosphate -> H+ + IDP + Sedoheptulose 1,7-bisphosphate | cytosol | 2.7.1.11 | NZ_CP083761_1_4956 | -
D-Sedoheptulose-7-phosphate:thiamin diphosphate glycolaldehydetransferase | TPP + Sedoheptulose7-phosphate <-> ribose-5-phosphate + 2-(1,2-Dihydroxyethyl)-TPP | cytosol | 2.2.1.1 | NZ_CP083761_1_4204 | -
D-Sedoheptulose-7-phosphate:thiamin diphosphate glycolaldehydetransferase | TPP + Sedoheptulose7-phosphate <-> 2-(1,2-Dihydroxyethyl)-TPP + alpha-D-Ribose 5-phosphate | cytosol | 2.2.1.1 | NZ_CP083761_1_4204 | -
ATP:D-tagatose-6-phosphate 1-phosphotransferase | ATP + D-Tagatose 6-phosphate -> H+ + ADP + D-Tagatose 1,6-biphosphate | cytosol | 2.7.1.11 | NZ_CP083761_1_4956 | -
CTP:D-Tagatose 6-phosphate 1-phosphotransferase | CTP + D-Tagatose 6-phosphate -> H+ + CDP + D-Tagatose 1,6-biphosphate | cytosol | 2.7.1.11 | NZ_CP083761_1_4956 | -
UTP:D-Tagatose 6-phosphate 1-phosphotransferase | UTP + D-Tagatose 6-phosphate -> H+ + UDP + D-Tagatose 1,6-biphosphate | cytosol | 2.7.1.11 | NZ_CP083761_1_4956 | -
ITP:D-Tagatose 6-phosphate 1-phosphotransferase | ITP + D-Tagatose 6-phosphate -> H+ + IDP + D-Tagatose 1,6-biphosphate | cytosol | 2.7.1.11 | NZ_CP083761_1_4956 | -
CTP:D-fructose-6-phosphate 1-phosphotransferase | CTP + 6-O-phosphonato-beta-D-fructofuranose -> H+ + CDP + 1,6-di-O-phosphonato-beta-D-fructofuranose | cytosol | 2.7.1.11 | NZ_CP083761_1_4956 | -
UTP:D-fructose-6-phosphate 1-phosphotransferase | UTP + 6-O-phosphonato-beta-D-fructofuranose -> H+ + UDP + 1,6-di-O-phosphonato-beta-D-fructofuranose | cytosol | 2.7.1.11 | NZ_CP083761_1_4956 | -
ITP:D-fructose-6-phosphate 1-phosphotransferase | ITP + 6-O-phosphonato-beta-D-fructofuranose -> H+ + IDP + 1,6-di-O-phosphonato-beta-D-fructofuranose | cytosol | 2.7.1.11 | NZ_CP083761_1_4956 | -
ATP:D-fructose-6-phosphate 1-phosphotransferase | ATP + 6-O-phosphonato-beta-D-fructofuranose -> H+ + ADP + 1,6-di-O-phosphonato-beta-D-fructofuranose | cytosol | 2.7.1.11 | NZ_CP083761_1_4956 | -
Ribulose Phosphate 3 Epimerase | L-ribulose-5-phosphate <-> L-Xylulose 5-phosphate | cytosol | 5.1.3.1 | NZ_CP083761_1_296 | -

Subsystem: formaldehyde assimilation II (assimilatory RuMP Cycle)